Propanoate metabolism in Gardnerella vaginalis
Subsystem of 2702.511 (emmamglass/bacterialvaginosis_interactions), a genome-scale metabolic model of Gardnerella vaginalis. It holds 5 reactions and 6 genes.
The model file names no subsystems; reactions are grouped by the subsystem or pathway that their identifiers have in BiGG, VMH, KEGG or MetaCyc, so a group may be only a fragment of its pathway.
Identifiers like gva:HMPREF0424_0663 are KEGG genes, often of other species, which seem to stand in for this genome's matching genes.

reaction | equation | compartment | EC | gene rule | PMID
rxn00741_c: 2-Hydroxybutyrate:NAD+ oxidoreductase | 2-Hydroxybutyrate + NAD ⇌ 2-Oxobutyrate + NADH + H+ | cytosol | 1.1.1.27 | gva:HMPREF0424_0663 or gvg:HMPREF0421_20527 | -
rxn35425_c: 2-Oxobutanoate formate lyase | CoA + 2-Oxobutyrate ⇌ Formate + Propionyl-CoA | cytosol | 2.3.1.-, 2.3.1.54 | gvg:HMPREF0421_20633 | -
rxn28107_c: PTAALT-RXN | Phosphate + Propionyl-CoA ⇌ CoA + Propionyl phosphate | cytosol | 2.3.1.-, 2.3.1.222, 2.3.1.8 | gvh:HMPREF9231_0975 | -
rxn28091_c: ATP:propanoate phosphotransferase | Propionate + ATP ⇌ Propionyl phosphate + ADP | cytosol | 2.7.2.1, 2.7.2.15 | gvh:HMPREF9231_0976 | -
rxn01615_c: Propane-1,2-diol:NAD+ oxidoreductase | 1,2-Propanediol + NAD ⇌ NADH + H+ + L-Lactaldehyde | cytosol | 1.1.1.77 | gvh:HMPREF9231_0868 | -

Genes: gva:HMPREF0424_0663, gvg:HMPREF0421_20527, gvh:HMPREF9231_0976, gvh:HMPREF9231_0975, gvg:HMPREF0421_20633, gvh:HMPREF9231_0868